Cysteine and methionine metabolism in Halotalea alkalilenta
Subsystem of KBase model GCF_001648175.1, a genome-scale metabolic model of Halotalea alkalilenta. It holds 23 reactions and 22 genes.
The model file names no subsystems; reactions are grouped by the subsystem or pathway that their identifiers have in BiGG, VMH, KEGG or MetaCyc, so a group may be only a fragment of its pathway.

- Acetyl-CoA + L-Serine => CoA + O-Acetyl-L-serine in the cytosol. acetyl-CoA:L-serine O-acetyltransferase (EC 2.3.1.30), encoded by A5892_RS15065 and A5892_RS01985 and A5892_RS17835.
- H2S + O-Acetyl-L-serine => Acetate + L-Cysteine in the cytosol. O3-acetyl-L-serine:hydrogen-sulfide 2-amino-2-carboxyethyltransferase (EC 2.5.1.47, 2.5.1.65), encoded by A5892_RS14920 or A5892_RS11370.
- H2O + L-Cysteine => NH3 + Pyruvate + H+ + H2S in the cytosol. L-Cysteine hydrogen-sulfide-lyase (deaminating; pyruvate-forming) (EC 4.1.99.1, 4.4.1.1, 4.4.1.28), encoded by A5892_RS17115.
- H2S + O-Succinyl-L-homoserine => Succinate + Homocysteine in the cytosol. O4-succinyl-L-homoserine:hydrogen sulfide S-(3-amino-3-carboxypropyl)transferase (EC 2.5.1.-, 2.5.1.48), encoded by A5892_RS10295.
- S-Adenosyl-L-methionine + Homocysteine <=> S-Adenosyl-homocysteine + L-Methionine + H+ in the cytosol. S-Adenosyl-L-methionine:L-homocysteine S-methyltransferase (EC 2.1.1.10), encoded by A5892_RS04045.
- H2O + S-Adenosyl-homocysteine <=> Adenine + S-Ribosylhomocysteine in the cytosol. S-Adenosyl-L-homocysteine homocysteinylribohydrolase (EC 3.2.2.9), encoded by A5892_RS09720 and A5892_RS00610.
- H2O + 5-Methylthioadenosine <=> Adenine + 5-Methylthio-D-ribose in the cytosol. Methylthioadenosine methylthioribohydrolase (EC 3.2.2.16, 3.2.2.9), encoded by A5892_RS09720 and A5892_RS00610.
- ATP + 5-Methylthio-D-ribose <=> ADP + H+ + methylthioribose-1-phosphate in the cytosol. ATP:S5-methyl-5-thio-D-ribose 1-phosphotransferase (EC 2.7.1.100), encoded by A5892_RS00940.
- methylthioribose-1-phosphate <=> methylthioribulose-1-phosphate in the cytosol. 5-Methylthio-5-deoxy-D-ribose-1-phosphate ketol-isomerase (EC 5.3.1.23), encoded by A5892_RS00945.
- methylthioribulose-1-phosphate => H2O + 2,3-diketo5-methylthio-1-phosphopentane in the cytosol. S-Methyl-5-thio-D-ribulose-1-phosphate hydro-lyase (EC 4.2.1.109), encoded by A5892_RS03850.
- 2,3-diketo5-methylthio-1-phosphopentane <=> 2-Hydroxy-3-keto-5-methylthiopentenyl-1-phosphate in the cytosol. 2,3-diketo-5-methylthiopentyl-1-phosphate keto---enol-isomerase (EC 3.1.3.77, 5.3.2.5), encoded by A5892_RS03840.
- H2O + 2-Hydroxy-3-keto-5-methylthiopentenyl-1-phosphate => Phosphate + 1,2-dihydroxy-3-keto-5-methylthiopentene in the cytosol. 2-hydroxy-5-(methylthio)-3-oxopent-1-enyl phosphate phosphohydrolase (EC 3.1.3.77, 3.1.3.87), encoded by A5892_RS03840.
- O2 + 1,2-dihydroxy-3-keto-5-methylthiopentene => Formate + 2 H+ + 4-methylthio 2-oxobutyrate in the cytosol. 1,2-dihydroxy-5-(methylthio)pent-1-en-3-one:oxygen oxidoreductase (formate-forming) (EC 1.13.11.54), encoded by A5892_RS03845.
- L-Glutamate + 4-methylthio 2-oxobutyrate => 2-Oxoglutarate + L-Methionine in the cytosol. 2-keto-4-methylthiobutyrate transamination (EC 2.6.1.5, 2.6.1.57), no gene assigned.
- Homocysteine + 5-Methyltetrahydropteroyltri-L-glutamate <=> L-Methionine + Tetrahydropteroyltri-L-glutamate in the cytosol. 5-Methyltetrahydropteroyltri-L-glutamate:L-homocysteine S-methyltransferase (EC 2.1.1.14), encoded by A5892_RS11760.
- H2O + ATP + L-Methionine => Phosphate + PPi + S-Adenosyl-L-methionine + H+ in the cytosol. ATP:L-methionine S-adenosyltransferase (EC 2.5.1.6), encoded by A5892_RS00720.
- S-Adenosyl-L-methionine + H+ => CO2 + S-Adenosylmethioninamine in the cytosol. S-adenosyl-L-methionine carboxy-lyase [(5-deoxy-5-adenosyl)(3-aminopropyl)methylsulfonium-forming] (EC 4.1.1.50), encoded by A5892_RS14635.
- Putrescine + S-Adenosylmethioninamine => H+ + 5-Methylthioadenosine + Spermidine in the cytosol. S-Adenosylmethioninamine:putrescine 3-aminopropyltransferase (EC 2.5.1.16), encoded by A5892_RS16410.
- H2O + L-Methionine + trdox <=> L-Methionine S-oxide + trdrd in the cytosol. L-methionine:oxidized-thioredoxin S-oxidoreductase (EC 1.8.4.13, 1.8.4.14), encoded by A5892_RS12710.
- H2S2O3 + O-Acetyl-L-homoserine + trdrd => Acetate + H+ + Sulfite + Homocysteine + trdox in the cytosol. O-acetyl-L-homoserine acetate-lyase (L-homocysteine forming), encoded by A5892_RS10295.
- Homocysteine + 5-Methyltetrahydrofolate <=> L-Methionine + Tetrahydrofolate in the cytosol. 5-Methyltetrahydrofolate:L-homocysteine S-methyltransferase (EC 2.1.1.13), encoded by A5892_RS12135.
- H2S + O-Acetyl-L-homoserine => Acetate + Homocysteine in the cytosol. O-acetyl-L-homoserine:hydrogen sulfide S-(3-amino-3-carboxypropyl)transferase (EC 2.5.1.49, 4.2.99.10), encoded by A5892_RS10295.
- Acetyl-CoA + L-Homoserine => CoA + O-Acetyl-L-homoserine in the cytosol. Acetyl-CoA:L-homoserine O-acetyltransferase (EC 2.3.1.31), encoded by A5892_RS00050.